One subsystem of Path2Models BMID000000140465, a genome-scale metabolic model of Aggregatibacter aphrophilus (strain NJ8700): 14 reactions and 18 genes.
The model assigns no subsystems; reactions are grouped by the KEGG pathway of their KEGG reaction, so a group may be only a fragment of its pathway. Arrows are two-way because the pipeline did not curate directions.

- CO(2) + D-ribulose 5-phosphate(2-) + NADPH ⇌ 6-phosphonatooxy-D-gluconate + NADP(+) in the intracellular. 6-phospho-D-gluconate:NADP+ 2-oxidoreductase (decarboxylating) (EC 1.1.1.-, 1.1.1.44), encoded by NT05HA_2095 or MetaCyc_GHVL_2057_MONOMER. KEGG R01528.
- H(+) + 6-O-phosphono-D-glucono-1,5-lactone + NADPH ⇌ NADP(+) + beta-D-glucose 6-phosphate(2-) in the intracellular. D-glucose-6-phosphate:NADP+ 1-oxidoreductase (EC 1.1.1.49), encoded by NT05HA_2091 or MetaCyc_GHVL_2053_MONOMER. KEGG R00835, R02736.
- H(+) + glutathione disulfide(2-) + NADPH ⇌ NADP(+) + 2 glutathione in the intracellular. glutathione:NADP+ oxidoreductase (EC 1.6.4.2, 1.8.1.7), encoded by NT05HA_2240 or MetaCyc_GHVL_2201_MONOMER. KEGG R00115.
- H2O + glutathione ⇌ L-cysteinylglycine + L-glutamate in the intracellular. glutathione gamma-glutamylaminopeptidase (EC 2.3.2.2, 3.4.11.4, 3.4.19.13), encoded by NT05HA_0414. KEGG R00494.
- H2O + L-cysteinylglycine ⇌ glycine + L-cysteine zwitterion in the intracellular. L-cysteinylglycine dipeptidase (EC 3.4.11.1, 3.4.11.2, 3.4.11.23, 3.4.13.-, 3.4.13.18, 3.4.13.3), encoded by NT05HA_0779 or NT05HA_0297 or NT05HA_0254 or NT05HA_2022 or MetaCyc_GHVL_252_MONOMER. KEGG R00899.
- H(+) + L-gamma-glutamyl-L-cysteinate(1-) + ADP + phosphate ⇌ ATP + L-cysteine zwitterion + L-glutamate in the intracellular. L-glutamate:L-cysteine gamma-ligase (ADP-forming) (EC 6.3.2.2), encoded by NT05HA_0176 or MetaCyc_GHVL_174_MONOMER. KEGG R00894.
- H2O + R-S-Glutathione ⇌ H(+) + R-S-Cysteinylglycine + L-glutamate in the intracellular. (5-Glutamyl)-peptide:amino-acid 5-glutamyltransferase (EC 2.3.2.2), encoded by NT05HA_0414. KEGG R03916.
- H2O + R-S-Cysteinylglycine ⇌ S-alkyl-L-cysteine + glycine in the intracellular. R04951 (EC 3.4.11.1, 3.4.11.2, 3.4.11.23, 3.4.13.-), encoded by NT05HA_0779 or NT05HA_0297 or NT05HA_0254 or NT05HA_2022. KEGG R04951.
- H(+) + glutathione + ADP + phosphate ⇌ glycine + ATP + L-gamma-glutamyl-L-cysteinate(1-) in the intracellular. gamma-L-glutamyl-L-cysteine:glycine ligase (ADP-forming) (EC 6.3.2.3), encoded by MetaCyc_GHVL_174_MONOMER. KEGG R00497.
- 2 H2O + ATP + 5-oxo-L-prolinate ⇌ H(+) + ADP + L-glutamate + phosphate in the intracellular. 5-oxo-L-proline amidohydrolase (ATP-hydrolysing) (EC 3.5.2.9), no gene assigned. KEGG R00251.
- H(+) + an L-amino acid + glutathione ⇌ 5-L-glutamyl amino acid + L-cysteinylglycine in the intracellular. glutathione:L-amino-acid 5-glutamyltransferase (EC 2.3.2.2), encoded by NT05HA_0414 or MetaCyc_GHVL_406_MONOMER. KEGG R01262.
- H(+) + an L-amino acid + 5-oxo-L-prolinate ⇌ 5-L-glutamyl amino acid in the intracellular. (5-L-Glutamyl)-L-amino-acid 5-glutamyltransferase (cyclizing) (EC 2.3.2.4), no gene assigned. KEGG R03749.
- H(+) + glutathionylspermidinium(2+) + ADP + phosphate ⇌ spermidine(3+) + ATP + glutathione in the intracellular. gamma-L-glutamyl-L-cysteinyl-glycine:spermidine ligase (ADP-forming) (EC 6.3.1.8, 6.3.1.9), encoded by NT05HA_2010 or MetaCyc_GHVL_1862_MONOMER or MetaCyc_GHVL_1973_MONOMER. KEGG R01917.
- spermidine(3+) + glutathione ⇌ glutathionylspermidinium(2+) + H2O in the intracellular. gamma-L-glutamyl-L-cysteinyl-glycine:spermidine amidase (EC 3.5.1.-, 3.5.1.78), encoded by NT05HA_2010 or MetaCyc_GHVL_1973_MONOMER. KEGG R01918.

Genes: NT05HA_2095, MetaCyc_GHVL_2057_MONOMER, NT05HA_2091, MetaCyc_GHVL_2053_MONOMER, NT05HA_0779, NT05HA_0297, NT05HA_0254, NT05HA_2022, NT05HA_0414, NT05HA_0176, MetaCyc_GHVL_174_MONOMER, MetaCyc_GHVL_252_MONOMER, MetaCyc_GHVL_406_MONOMER, NT05HA_2010, MetaCyc_GHVL_1862_MONOMER, MetaCyc_GHVL_1973_MONOMER, NT05HA_2240, MetaCyc_GHVL_2201_MONOMER

Subsystem: Glutathione metabolism